Pathway: Lysosome - Lacinutrix sp. 5H-3-7-4
KEGG pathway lan04142
Organism: Lacinutrix sp. 5H-3-7-4 (Prokaryotes > Bacteria > Bacteroidota > Lacinutrix)
Genes are placed on KEGG's reference pathway by orthology. The organism may not use every step.
Only part of this genome's gene assignments is listed here.
Class: Cellular Processes > Transport and catabolism

Lysosomes are membrane-delimited organelles in animal cells serving as the cell's main digestive compartment to which all sorts of macromolecules are delivered for degradation. They contain more than 40 hydrolases in an acidic environment (pH of about 5). After synthesis in the ER, lysosomal enzymes are decorated with mannose-6-phosphate residues, which are recognized by mannose-6-phosphate receptors in the trans-Golgi network. They are packaged into clathrin-coated vesicles and are transported to late endosomes. Substances for digestion are acquired by the lysosomes via a series of processes including endocytosis, phagocytosis, and autophagy.

## Genes
- Lacal_0685: N(4)-(beta-N-acetylglucosaminyl)-L-asparaginase [K01444; EC 3.5.1.26]
